pichia (ISCB-Academy/ISCB-Academy-Tutorial-Community-Modelling): Transport Mitochondrial
Organism: an organism or community that the file does not name
80 reactions and 7 genes.

- 2-Dehydropantoate [cytoplasm] <-> 2-Dehydropantoate [mitochondrion]. 2-Dehydropantoate mitochondrial transport, no gene assigned.
- 2-Oxobutanoate [cytoplasm] <-> 2-Oxobutanoate [mitochondrion]. 2-oxobutanoate transporter (mitochondrial), no gene assigned.
- 2-Oxoadipate [mitochondrion] -> 2-Oxoadipate [cytoplasm]. 2-oxoadipate transport out of mitochondria via diffusion, no gene assigned.
- H+ [cytoplasm] + 3-(4-Hydroxyphenyl)pyruvate [cytoplasm] <-> H+ [mitochondrion] + 3-(4-Hydroxyphenyl)pyruvate [mitochondrion]. 3-(4-hydroxyphenyl)pyruvate mitochondrial transport via proton symport, no gene assigned.
- 3-Carboxy-3-hydroxy-4-methylpentanoate [cytoplasm] <-> 3-Carboxy-3-hydroxy-4-methylpentanoate [mitochondrion]. 2-Isopropylmalate transport, diffusion, mitochondrial, no gene assigned.
- 3-Carboxy-4-methyl-2-oxopentanoate [cytoplasm] <-> 3-Carboxy-4-methyl-2-oxopentanoate [mitochondrion]. 3-Carboxy-4-methyl-2-oxopentanoate transport, diffusion, mitochondrial, no gene assigned.
- 3-Methyl-2-oxobutanoate [mitochondrion] -> 3-Methyl-2-oxobutanoate [cytoplasm]. 3mob, diffusion, mitochondrial, no gene assigned.
- (S)-3-Methyl-2-oxopentanoate [cytoplasm] <-> (S)-3-Methyl-2-oxopentanoate [mitochondrion]. 3-Methyl-2-oxopentanoate transport, diffusion, mitochondrial, no gene assigned.
- trans-4-Hydroxy-L-proline [cytoplasm] <-> trans-4-Hydroxy-L-proline [mitochondrion]. trans-4-hydroxy-L-proline mitochondrial transport via diffusion, no gene assigned.
- 5-Amino-4-oxopentanoate [cytoplasm] <-> 5-Amino-4-oxopentanoate [mitochondrion]. 5-Aminolevulinate mitochondrial transport, no gene assigned.
- Acetoacetate [cytoplasm] <-> Acetoacetate [mitochondrion]. Aceto acetate Transport Mitochondrial, no gene assigned.
- Acetaldehyde [mitochondrion] <-> Acetaldehyde [cytoplasm]. acetaldehyde mitochondrial diffusion, no gene assigned.
- acyl carrier protein [mitochondrion] <-> acyl carrier protein [cytoplasm]. Acyl carrier protein Transport Mitochondrial, no gene assigned.
- Acetate [cytoplasm] <-> Acetate [mitochondrion]. acetate Transport Mitochondrial, no gene assigned.
- S-Adenosyl-L-homocysteine [cytoplasm] <-> S-Adenosyl-L-homocysteine [mitochondrion]. S-adenosyl-L-homocysteine reversible Transport Mitochondrial, no gene assigned.
- L-Alanine [mitochondrion] -> L-Alanine [cytoplasm]. Alanine transport from mitochondia to cytoplasm, no gene assigned.
- S-Adenosyl-L-methionine [cytoplasm] <-> S-Adenosyl-L-methionine [mitochondrion]. S-Adenosyl-L-methionine reversible Transport Mitochondrial, no gene assigned.
- L-Glutamate [cytoplasm] + L-Aspartate [mitochondrion] -> L-Glutamate [mitochondrion] + L-Aspartate [cytoplasm]. Aspartate-glutamate transporter, encoded by PICST_66704.
- H2O [mitochondrion] + ADP [cytoplasm] + Phosphate [cytoplasm] + ATP [mitochondrion] + Proton Energy Metabolism [cytoplasm] -> H2O [cytoplasm] + ATP [cytoplasm] + ADP [mitochondrion] + Phosphate [mitochondrion] + Proton Energy Metabolism [mitochondrion]. ADP/ATP transporter, mitochondrial, encoded by PICST_45104 or PICST_85436.
- Isocitrate [mitochondrion] + Citrate [cytoplasm] <-> Citrate [mitochondrion] + Isocitrate [cytoplasm]. citrate Transport Mitochondrial, encoded by PICST_29031.
- Citrate [cytoplasm] + L-Malate [mitochondrion] <-> Citrate [mitochondrion] + L-Malate [cytoplasm]. citrate Transport Mitochondrial, encoded by PICST_29031.
- Citrate [cytoplasm] + Phosphoenolpyruvate [mitochondrion] <-> Citrate [mitochondrion] + Phosphoenolpyruvate [cytoplasm]. Citrate Transport Mitochondrial3, encoded by PICST_29031.
- L-Malate [cytoplasm] + Succinate [mitochondrion] <-> L-Malate [mitochondrion] + Succinate [cytoplasm]. dicarboxylate transport mitochondrial, encoded by PICST_78946.
- Phosphate [mitochondrion] + L-Malate [cytoplasm] <-> Phosphate [cytoplasm] + L-Malate [mitochondrion]. malate Transport Mitochondrial, encoded by PICST_78946.
- Succinate [cytoplasm] + Fumarate [mitochondrion] <-> Fumarate [cytoplasm] + Succinate [mitochondrion]. Succinate/fumarate mitochondrial transporter, encoded by PICST_60344.
- Phosphate [mitochondrion] + Succinate [cytoplasm] <-> Phosphate [cytoplasm] + Succinate [mitochondrion]. Succinate Transport Mitochondrial, encoded by PICST_78946.
- CO2 [cytoplasm] <-> CO2 [mitochondrion]. CO2 transport (diffusion), mitochondrial, no gene assigned.
- CoA [cytoplasm] -> CoA [mitochondrion]. CoA transporter (mitochondrial), irreversible, no gene assigned.
- 2 H+ [cytoplasm] + CMP [mitochondrion] + CTP [cytoplasm] -> 2 H+ [mitochondrion] + CMP [cytoplasm] + CTP [mitochondrion]. CTP/CMP antiport, encoded by PICST_83067.
- Dihydroxyacetone phosphate [mitochondrion] -> Dihydroxyacetone phosphate [cytoplasm]. dihydroxyacetone phosphate Transport Mitochondrial, no gene assigned.
- H+ [cytoplasm] + D-Lactate [cytoplasm] <-> H+ [mitochondrion] + D-Lactate [mitochondrion]. D-lactate Transport Mitochondrial, no gene assigned.
- L-erythro-4-Hydroxyglutamate [cytoplasm] <-> L-erythro-4-Hydroxyglutamate [mitochondrion]. L-erythro-4-hydroxyglutamate mitochondrial transport via diffusion, no gene assigned.
- Decanoyl-ACP (n-C10:0ACP) [mitochondrion] -> Decanoyl-ACP (n-C10:0ACP) [cytoplasm]. fatty-acyl-ACP mitochondrial transport, no gene assigned.
- Dodecanoyl-ACP (n-C12:0ACP) [mitochondrion] -> Dodecanoyl-ACP (n-C12:0ACP) [cytoplasm]. fatty-acyl-ACP mitochondrial transport, no gene assigned.
- Myristoyl-ACP (n-C14:0ACP) [mitochondrion] -> Myristoyl-ACP (n-C14:0ACP) [cytoplasm]. fatty-acyl-ACP mitochondrial transport, no gene assigned.
- Palmitoyl-ACP (n-C16:0ACP) [mitochondrion] -> Palmitoyl-ACP (n-C16:0ACP) [cytoplasm]. fatty-acyl-ACP mitochondrial transport, no gene assigned.
- Hexadecenoyl ACP [mitochondrion] -> Hexadecenoyl ACP [cytoplasm]. fatty-acyl-ACP mitochondrial transport, no gene assigned.
- Heptadecanoyl-ACP [mitochondrion] -> Heptadecanoyl-ACP [cytoplasm]. fatty-acyl-ACP mitochondrial transport, no gene assigned.
- Heptadecenoyl-ACP [mitochondrion] -> Heptadecenoyl-ACP [cytoplasm]. fatty-acyl-ACP mitochondrial transport, no gene assigned.
- Octadecanoyl-ACP (n-C18:0ACP) [mitochondrion] -> Octadecanoyl-ACP (n-C18:0ACP) [cytoplasm]. fatty-acyl-ACP mitochondrial transport, no gene assigned.
- octadecenoyl-ACP [mitochondrion] -> octadecenoyl-ACP [cytoplasm]. fatty-acyl-ACP mitochondrial transport, no gene assigned.
- Octadecynoyl-ACP (n-C18:2ACP) [mitochondrion] -> Octadecynoyl-ACP (n-C18:2ACP) [cytoplasm]. fatty-acyl-ACP mitochondrial transport, no gene assigned.
- Octadecatrienoyl-ACP [mitochondrion] -> Octadecatrienoyl-ACP [cytoplasm]. fatty-acyl-ACP mitochondrial transport, no gene assigned.
- Eicosanoyl - ACP [mitochondrion] -> Eicosanoyl - ACP [cytoplasm]. fatty-acyl-ACP mitochondrial transport, no gene assigned.
- Eicosapentanoyl - ACP [mitochondrion] -> Eicosapentanoyl - ACP [cytoplasm]. fatty-acyl-ACP mitochondrial transport, no gene assigned.
- Docosanoyl-ACP [mitochondrion] -> Docosanoyl-ACP [cytoplasm]. fatty-acyl-ACP mitochondrial transport, no gene assigned.
- tetracosanoyl-ACP [mitochondrion] -> tetracosanoyl-ACP [cytoplasm]. fatty-acyl-ACP mitochondrial transport, no gene assigned.
- Hexacosanoyl-ACP [mitochondrion] -> Hexacosanoyl-ACP [cytoplasm]. fatty-acyl-ACP mitochondrial transport, no gene assigned.
- Hexanoyl-ACP [mitochondrion] -> Hexanoyl-ACP [cytoplasm]. fatty-acyl-ACP mitochondrial transport, no gene assigned.
- Octanoyl-ACP [mitochondrion] -> Octanoyl-ACP [cytoplasm]. fatty-acyl-ACP mitochondrial transport, no gene assigned.
- Formate [mitochondrion] -> Formate [cytoplasm]. formate mitochondrial transport, no gene assigned.
- Farnesyl diphosphate [cytoplasm] <-> Farnesyl diphosphate [mitochondrion]. farnesyl diphosphate transport (mitochondrial), no gene assigned.
- Glycerol 3-phosphate [cytoplasm] -> Glycerol 3-phosphate [mitochondrion]. glycerol-3-phosphate shuttle, no gene assigned.
- H+ [cytoplasm] + Glycine [cytoplasm] <-> H+ [mitochondrion] + Glycine [mitochondrion]. glycine mitochondrial transport via proton symport, no gene assigned.
- H2O [cytoplasm] <-> H2O [mitochondrion]. H2O Transport Mitochondrial, no gene assigned.
- (S)-3-Hydroxyisobutyrate [mitochondrion] <-> (S)-3-Hydroxyisobutyrate [cytoplasm]. Hydroxyisobutyrate Transport Mitochondrial, no gene assigned.
- Isobutyryl-CoA [mitochondrion] <-> Isobutyryl-CoA [cytoplasm]. Isobutyryl coA transport Mitochondrial, no gene assigned.
- L-Isoleucine [mitochondrion] -> L-Isoleucine [cytoplasm]. Isoleucine transport from mitochondria to cytosol, no gene assigned.
- Isopentenyl diphosphate [cytoplasm] <-> Isopentenyl diphosphate [mitochondrion]. Isopentenyl diphosphate Transport Mitochondrial, no gene assigned.
- Isovaleryl-CoA [mitochondrion] <-> Isovaleryl-CoA [cytoplasm]. Isovaleryl coA transport Mitochondrial, no gene assigned.
- H+ [cytoplasm] + L-Lactate [cytoplasm] <-> H+ [mitochondrion] + L-Lactate [mitochondrion]. L-lactate Transport Mitochondrial, no gene assigned.
- Ammonium [cytoplasm] <-> Ammonium [mitochondrion]. NH3 mitochondrial transport, no gene assigned.
- O2 [cytoplasm] <-> O2 [mitochondrion]. O2 transport (diffusion), no gene assigned.
- H+ [cytoplasm] + Oxaloacetate [cytoplasm] <-> H+ [mitochondrion] + Oxaloacetate [mitochondrion]. oxaloacetate Transport Mitochondrial, no gene assigned.
- H+ [cytoplasm] + Ornithine [mitochondrion] <-> H+ [mitochondrion] + Ornithine [cytoplasm]. ornithine mitochondrial transport via proton antiport, no gene assigned.
- (R)-Pantoate [cytoplasm] <-> (R)-Pantoate [mitochondrion]. pantothenate mitochondrial transport, no gene assigned.
- Phosphatidate [cytoplasm] <-> Phosphatidate [mitochondrion]. phosphatidate reversible Transport Mitochondrial,, no gene assigned.
- all-trans-Pentaprenyl diphosphate [cytoplasm] <-> all-trans-Pentaprenyl diphosphate [mitochondrion]. all-trans-Pentaprenyl diphosphate Transport Mitochondrial, no gene assigned.
- phosphatidylethanolamine [cytoplasm] <-> phosphatidylethanolamine [mitochondrion]. phosphatidylethanolamine mitochondrial transport,, no gene assigned.
- Propanoyl-CoA [mitochondrion] <-> Propanoyl-CoA [cytoplasm]. Propanoyl coA Transport, no gene assigned.
- Protoporphyrinogen IX [cytoplasm] <-> Protoporphyrinogen IX [mitochondrion]. protoporphyrinogen IX mitochondrial transport, no gene assigned.
- L-Proline [cytoplasm] <-> L-Proline [mitochondrion]. L-proline Transport Mitochondrial, no gene assigned.
- phosphatidylserine [cytoplasm] <-> phosphatidylserine [mitochondrion]. phosphatidylserine mitochondrial  transport,, no gene assigned.
- H+ [cytoplasm] + Pyruvate [cytoplasm] <-> H+ [mitochondrion] + Pyruvate [mitochondrion]. pyruvate mitochondrial transport via proton symport, no gene assigned.
- H+ [cytoplasm] + L-Serine [cytoplasm] <-> H+ [mitochondrion] + L-Serine [mitochondrion]. serine mitochondrial transport via proton symport, no gene assigned.
- H+ [cytoplasm] + L-Threonine [cytoplasm] <-> H+ [mitochondrion] + L-Threonine [mitochondrion]. threonine mitochondrial transport via proton symport, no gene assigned.
- H+ [cytoplasm] + L-Tyrosine [cytoplasm] <-> H+ [mitochondrion] + L-Tyrosine [mitochondrion]. tyrosine mitochondrial transport via proton symport, no gene assigned.
- H+ [cytoplasm] + L-Valine [cytoplasm] <-> H+ [mitochondrion] + L-Valine [mitochondrion]. Valine reversible mitochondrial transport via proton symport, no gene assigned.
- Fe2+ [cytoplasm] -> Fe2+ [mitochondrion]. iron (II) uptake (mitochondrial), no gene assigned.
- Fe2+ [mitochondrion] -> Fe2+ [cytoplasm]. iron (II) transport, no gene assigned.

Genes: PICST_66704, PICST_45104, PICST_85436, PICST_29031, PICST_83067, PICST_78946, PICST_60344